Propanoate metabolism in Lactobacillus taiwanensis
Subsystem of Lactobacillus taiwanensis strain 107d (Tjmoutinho/Lactobacillus), a genome-scale metabolic model of Lactobacillus taiwanensis. It holds 6 reactions and 9 genes.
The model file names no subsystems; reactions are grouped by the subsystem or pathway that their identifiers have in BiGG, VMH, KEGG or MetaCyc, so a group may be only a fragment of its pathway.

1. (S)-2-Methyl-3-oxopropanoyl-CoA:pyruvate carboxyltransferase (rxn00678_c), EC 2.1.3.1
   Pyruvate + D-methylmalonyl-CoA <=> Oxaloacetate + Propionyl-CoA  (cytosol)
   Genes: 508451_._23_._peg_._401

2. Malonyl-CoA:pyruvate carboxytransferase (rxn00258_c), EC 2.1.3.1
   Pyruvate + Malonyl-CoA <=> Acetyl-CoA + Oxaloacetate  (cytosol)
   Genes: 508451_._23_._peg_._401

3. propanoyl-CoA:phosphate propanoyltransferase (rxn00670_c), EC 2.3.1.-, 2.3.1.222, 2.3.1.8
   Phosphate + Propionyl-CoA <=> CoA + Propionyl phosphate  (cytosol)
   Genes: 508451_._23_._peg_._1343

4. ATP:propanoate phosphotransferase (rxn00985_c), EC 2.7.2.1, 2.7.2.15
   ATP + Propionate <=> ADP + Propionyl phosphate  (cytosol)
   Genes: 508451_._23_._peg_._1371 or 508451_._23_._peg_._601

5. 3-oxopropanoate:NADP+ oxidoreductase (CoA-malonylating) (rxn00532_c), EC 1.2.1.-, 1.2.1.18, 1.2.1.75
   NADP + CoA + 3-Oxopropanoate <=> NADPH + H+ + Malonyl-CoA  (cytosol)
   Genes: 508451_._23_._peg_._1965

6. 2-Hydroxybutyrate:NAD+ oxidoreductase (rxn00741_c), EC 1.1.1.27
   NAD + 2-Hydroxybutyrate <=> NADH + H+ + 2-Oxobutyrate  (cytosol)
   Genes: 508451_._23_._peg_._1064 or 508451_._23_._peg_._1232 or 508451_._23_._peg_._262 or 508451_._23_._peg_._963